Pathway: Lysine biosynthesis - Azospirillum brasilense Sp 7
KEGG pathway abf00300
Organism: Azospirillum brasilense Sp 7 (Prokaryotes > Bacteria > Alphaproteobacteria > Azospirillum)
Genes are placed on KEGG's reference pathway by orthology. The organism may not use every step.
Class: Metabolism > Amino acid metabolism

Lysine biosynthesis, succinyl-DAP pathway, aspartate => lysine (module M00016, complete in this genome):
1. L-Aspartate => 4-Phospho-L-aspartate. ATP + L-Aspartate <=> ADP + 4-Phospho-L-aspartate (R00480, EC 2.7.2.4). Catalysed by aspartate kinase: AMK58_21045.
2. 4-Phospho-L-aspartate => L-Aspartate 4-semialdehyde. L-Aspartate 4-semialdehyde + Orthophosphate + NADP+ <=> 4-Phospho-L-aspartate + NADPH + H+ (R02291, EC 1.2.1.11). Catalysed by aspartate-semialdehyde dehydrogenase: AMK58_02660, AMK58_17295.
3. L-Aspartate 4-semialdehyde => (2S,4S)-4-Hydroxy-2,3,4,5-tetrahydrodipicolinate. L-Aspartate 4-semialdehyde + Pyruvate <=> (2S,4S)-4-Hydroxy-2,3,4,5-tetrahydrodipicolinate + H2O (R10147, EC 4.3.3.7). Catalysed by 4-hydroxy-tetrahydrodipicolinate synthase: AMK58_07420, AMK58_15220.
4. (2S,4S)-4-Hydroxy-2,3,4,5-tetrahydrodipicolinate => 2,3,4,5-Tetrahydrodipicolinate. 2,3,4,5-Tetrahydrodipicolinate + NAD+ + H2O <=> (2S,4S)-4-Hydroxy-2,3,4,5-tetrahydrodipicolinate + NADH + H+ (R04198, EC 1.17.1.8). Catalysed by 4-hydroxy-tetrahydrodipicolinate reductase: AMK58_00595. Alternatively: 2,3,4,5-Tetrahydrodipicolinate + NADP+ + H2O <=> (2S,4S)-4-Hydroxy-2,3,4,5-tetrahydrodipicolinate + NADPH + H+ (R04199, EC 1.17.1.8). Catalysed by 4-hydroxy-tetrahydrodipicolinate reductase: AMK58_00595.
5. 2,3,4,5-Tetrahydrodipicolinate => N-Succinyl-2-L-amino-6-oxoheptanedioate. Succinyl-CoA + 2,3,4,5-Tetrahydrodipicolinate + H2O <=> CoA + N-Succinyl-2-L-amino-6-oxoheptanedioate (R04365, EC 2.3.1.117). Catalysed by 2,3,4,5-tetrahydropyridine-2,6-dicarboxylate N-succinyltransferase: AMK58_12270.
6. N-Succinyl-2-L-amino-6-oxoheptanedioate <=> N-Succinyl-LL-2,6-diaminoheptanedioate. N-Succinyl-LL-2,6-diaminoheptanedioate + 2-Oxoglutarate <=> N-Succinyl-2-L-amino-6-oxoheptanedioate + L-Glutamate (R04475, EC 2.6.1.17). Catalysed by acetylornithine/N-succinyldiaminopimelate aminotransferase: AMK58_20915; N-succinyldiaminopimelate aminotransferase: AMK58_19460.
7. N-Succinyl-LL-2,6-diaminoheptanedioate => LL-2,6-Diaminoheptanedioate. N-Succinyl-LL-2,6-diaminoheptanedioate + H2O <=> Succinate + LL-2,6-Diaminoheptanedioate (R02734, EC 3.5.1.18). Catalysed by succinyl-diaminopimelate desuccinylase: AMK58_12275, AMK58_21220.
8. LL-2,6-Diaminoheptanedioate <=> meso-2,6-Diaminoheptanedioate (R02735, EC 5.1.1.7). Catalysed by diaminopimelate epimerase: AMK58_02475.
9. meso-2,6-Diaminoheptanedioate => L-Lysine. meso-2,6-Diaminoheptanedioate <=> L-Lysine + CO2 (R00451, EC 4.1.1.20). Catalysed by diaminopimelate decarboxylase: AMK58_14680.

Further reactions:
  meso-2,6-Diaminoheptanedioate => UDP-N-acetylmuramoyl-L-alanyl-gamma-D-glutamyl-meso-2,6-diaminopimelate. ATP + UDP-N-acetylmuramoyl-L-alanyl-D-glutamate + meso-2,6-Diaminoheptanedioate <=> ADP + Orthophosphate + UDP-N-acetylmuramoyl-L-alanyl-gamma-D-glutamyl-meso-2,6-diaminopimelate (R02788, EC 6.3.2.13). Catalysed by UDP-N-acetylmuramoyl-L-alanyl-D-glutamate--2,6-diaminopimelate ligase: AMK58_03950.
  UDP-N-acetylmuramoyl-L-alanyl-gamma-D-glutamyl-meso-2,6-diaminopimelate => UDP-N-acetylmuramoyl-L-alanyl-D-glutamyl-6-carboxy-L-lysyl-D-alanyl-D-alanine. ATP + UDP-N-acetylmuramoyl-L-alanyl-gamma-D-glutamyl-meso-2,6-diaminopimelate + D-Alanyl-D-alanine <=> ADP + Orthophosphate + UDP-N-acetylmuramoyl-L-alanyl-D-glutamyl-6-carboxy-L-lysyl-D-alanyl-D-alanine (R04617, EC 6.3.2.10). Catalysed by UDP-N-acetylmuramoyl-tripeptide--D-alanyl-D-alanine ligase: AMK58_03945.
  L-Homoserine <=> L-Aspartate 4-semialdehyde. L-Homoserine + NAD+ <=> L-Aspartate 4-semialdehyde + NADH + H+ (R01773, EC 1.1.1.3). Catalysed by homoserine dehydrogenase: AMK58_06770.
  L-Homoserine <=> L-Aspartate 4-semialdehyde. L-Homoserine + NADP+ <=> L-Aspartate 4-semialdehyde + NADPH + H+ (R01775, EC 1.1.1.3). Catalysed by homoserine dehydrogenase: AMK58_06770.

Modules complete in this genome:
  Lysine biosynthesis, succinyl-DAP pathway, aspartate => lysine (M00016)
